A KEGG organism pathway
Organism: Mycobacterium tuberculosis EAI5 (Prokaryotes > Bacteria > Actinomycetota > Mycobacterium)
Genes are placed on KEGG's reference pathway by orthology. The organism may not use every step.

Reaction sequence 1 (genes listed for only part of it):
1. Tetrahydrofolate <=> 5,10-Methylenetetrahydrofolate. 5,10-Methylenetetrahydrofolate + Glycine + H2O <=> Tetrahydrofolate + L-Serine (R00945, EC 2.1.2.1). Catalysed by glycine hydroxymethyltransferase: M943_00395, M943_05765.
2. 5,10-Methylenetetrahydrofolate <=> 5,10-Methenyltetrahydrofolate. 5,10-Methylenetetrahydrofolate + NADP+ <=> 5,10-Methenyltetrahydrofolate + NADPH (R01220, EC 1.5.1.5). Catalysed by methylenetetrahydrofolate dehydrogenase (NADP+) / methenyltetrahydrofolate cyclohydrolase: M943_17325.
3. 5,10-Methenyltetrahydrofolate <=> 10-Formyltetrahydrofolate. 5,10-Methenyltetrahydrofolate + H2O <=> 10-Formyltetrahydrofolate + H+ (R01655, EC 3.5.4.9). Catalysed by methylenetetrahydrofolate dehydrogenase (NADP+) / methenyltetrahydrofolate cyclohydrolase: M943_17325.
4. 10-Formyltetrahydrofolate <=> Tetrahydrofolate. Reaction R00943. No gene is listed for this step.

Further reactions:
- 5-Methyltetrahydrofolate <=> Tetrahydrofolate. 5-Methyltetrahydrofolate + L-Homocysteine <=> Tetrahydrofolate + L-Methionine (R00946, EC 2.1.1.13). Catalysed by 5-methyltetrahydrofolate--homocysteine methyltransferase: M943_10980.
- Tetrahydrofolate <=> 5,10-Methylenetetrahydrofolate. [Protein]-S8-aminomethyldihydrolipoyllysine + Tetrahydrofolate <=> Dihydrolipoylprotein + 5,10-Methylenetetrahydrofolate + Ammonia (R04125, EC 2.1.2.10). Catalysed by glycine cleavage system T protein (aminomethyltransferase): M943_11440.
- 5,10-Methylenetetrahydrofolate <=> Dihydrofolate. dUMP + 5,10-Methylenetetrahydrofolate <=> Dihydrofolate + dTMP (R02101, EC 2.1.1.45). Catalysed by thymidylate synthase: M943_14280.
- Dihydrofolate <=> Tetrahydrofolate. Tetrahydrofolate + NAD+ <=> Dihydrofolate + NADH + H+ (R00936, EC 1.5.1.3). Catalysed by dihydrofolate reductase: M943_14275.
- Dihydrofolate <=> Tetrahydrofolate. Tetrahydrofolate + NADP+ <=> Dihydrofolate + NADPH + H+ (R00939, EC 1.5.1.3). Catalysed by dihydrofolate reductase: M943_14275.
- 5,10-Methylenetetrahydrofolate <=> Tetrahydrofolate. 5,10-Methylenetetrahydrofolate + dUMP + NADPH + H+ <=> Tetrahydrofolate + dTMP + NADP+ (R06613, EC 2.1.1.148). Catalysed by thymidylate synthase (FAD): thyX (M943_14230).
- 5,10-Methenyltetrahydrofolate => Folinic acid. Folinic acid <=> 5,10-Methenyltetrahydrofolate + H2O (R02300, EC 2.1.2.10). Catalysed by glycine cleavage system T protein (aminomethyltransferase): M943_11440.
- Folinic acid => 5,10-Methenyltetrahydrofolate. ATP + Folinic acid + H+ <=> ADP + Orthophosphate + 5,10-Methenyltetrahydrofolate (R02301, EC 6.3.3.2). Catalysed by 5-formyltetrahydrofolate cyclo-ligase: M943_05205.
- 5,10-Methenyltetrahydrofolate => Tetrahydrofolate. 5'-Phosphoribosylglycinamide + 5,10-Methenyltetrahydrofolate + H2O <=> 5'-Phosphoribosyl-N-formylglycinamide + Tetrahydrofolate (R04326, EC 2.1.2.2). Catalysed by phosphoribosylglycinamide formyltransferase 1: M943_05010.
- 10-Formyltetrahydrofolate => Tetrahydrofolate. 10-Formyltetrahydrofolate + H2O <=> Formate + Tetrahydrofolate (R00944, EC 3.5.1.10). Catalysed by formyltetrahydrofolate deformylase: M943_15265.
- 10-Formyltetrahydrofolate => Tetrahydrofolate. L-Methionyl-tRNA + 10-Formyltetrahydrofolate <=> Tetrahydrofolate + N-Formylmethionyl-tRNA (R03940, EC 2.1.2.9). Catalysed by methionyl-tRNA formyltransferase: M943_07375.
- 10-Formyltetrahydrofolate <=> Tetrahydrofolate. 10-Formyltetrahydrofolate + 5'-Phosphoribosylglycinamide <=> Tetrahydrofolate + 5'-Phosphoribosyl-N-formylglycinamide (R04325, EC 2.1.2.2). Catalysed by phosphoribosylglycinamide formyltransferase 1: M943_05010.
- 10-Formyltetrahydrofolate <=> Tetrahydrofolate. 10-Formyltetrahydrofolate + 1-(5'-Phosphoribosyl)-5-amino-4-imidazolecarboxamide <=> Tetrahydrofolate + 1-(5'-Phosphoribosyl)-5-formamido-4-imidazolecarboxamide (R04560, EC 2.1.2.3). Catalysed by phosphoribosylaminoimidazolecarboxamide formyltransferase / IMP cyclohydrolase: purH (M943_05015).
- Folate => Tetrahydrofolate. Tetrahydrofolate + 2 NAD+ <=> Folate + 2 NADH + 2 H+ (R00937, EC 1.5.1.3). Catalysed by dihydrofolate reductase: M943_14275.
- Folate => Tetrahydrofolate. Tetrahydrofolate + 2 NADP+ <=> Folate + 2 NADPH + 2 H+ (R00940, EC 1.5.1.3). Catalysed by dihydrofolate reductase: M943_14275.
- Folate <=> Dihydrofolate. Dihydrofolate + NAD+ <=> Folate + NADH + H+ (R02235, EC 1.5.1.3). Catalysed by dihydrofolate reductase: M943_14275.
- Folate <=> Dihydrofolate. Dihydrofolate + NADP+ <=> Folate + NADPH + H+ (R02236, EC 1.5.1.3). Catalysed by dihydrofolate reductase: M943_14275.

This pathway is One carbon pool by folate - Mycobacterium tuberculosis EAI5.
KEGG pathway mtx00670
Class: Metabolism > Metabolism of cofactors and vitamins

Modules complete in this genome:
- Glycine cleavage system (M00621)
